A KEGG organism pathway
Organism: Brachyspira pilosicoli 95/1000 (Prokaryotes > Bacteria > Spirochaetota > Brachyspira)
Projected from a reference pathway through KEGG orthologs, so not all of it need apply to this organism.

Reaction sequence 1
(1) Acetyl-CoA <=> Acetyl phosphate. Acetyl-CoA + Orthophosphate <=> CoA + Acetyl phosphate (R00230, EC 2.3.1.8). Catalysed by phosphate acetyltransferase: BP951000_2183.
(2) Acetyl phosphate <=> Acetate. ATP + Acetate <=> ADP + Acetyl phosphate (R00315, EC 2.7.2.1). Catalysed by acetate kinase: ackA (BP951000_0076).

Reaction sequence 2
(1) (S)-Malate <=> Pyruvate + CO2. (S)-Malate + NADP+ <=> Pyruvate + CO2 + NADPH + H+ (R00216, EC 1.1.1.40). Catalysed by malate dehydrogenase (oxaloacetate-decarboxylating)(NADP+): mdh (BP951000_1737).
(2) Pyruvate <=> Phosphoenolpyruvate. ATP + Pyruvate + Orthophosphate <=> AMP + Phosphoenolpyruvate + Diphosphate (R00206, EC 2.7.9.1). Catalysed by pyruvate, orthophosphate dikinase: ppsA2 (BP951000_0891).

Further reactions
  Pyruvate <=> Acetyl-CoA. 2 Reduced ferredoxin + Acetyl-CoA + CO2 + 2 H+ <=> 2 Oxidized ferredoxin + Pyruvate + CoA (R01196, EC 1.2.7.1, 1.2.7.11). Catalysed by pyruvate ferredoxin oxidoreductase alpha subunit: BP951000_0935; pyruvate ferredoxin oxidoreductase gamma subunit: porG (BP951000_0936); 2-oxoglutarate/2-oxoacid ferredoxin oxidoreductase subunit alpha: porA6 (BP951000_1523); 2-oxoglutarate/2-oxoacid ferredoxin oxidoreductase subunit beta: BP951000_1524.
  Phosphoenolpyruvate => Pyruvate. ATP + Pyruvate <=> ADP + Phosphoenolpyruvate (R00200, EC 2.7.1.40). Catalysed by pyruvate kinase: pyk (BP951000_0535).
  Acetyl phosphate => Acetate. Acetyl phosphate + H2O <=> Acetate + Orthophosphate (R00317, EC 3.6.1.7). Catalysed by acylphosphatase: acyP (BP951000_0066).
  Acetyl-CoA => Acetoacetyl-CoA. 2 Acetyl-CoA <=> CoA + Acetoacetyl-CoA (R00238, EC 2.3.1.9). Catalysed by acetyl-CoA C-acetyltransferase: BP951000_0637, BP951000_0709, yqi (BP951000_1542).
  Pyruvate => Oxaloacetate. ATP + Pyruvate + HCO3- <=> ADP + Orthophosphate + Oxaloacetate (R00344, EC 6.4.1.1). Catalysed by pyruvate carboxylase subunit B: BP951000_0044.
  Acetyl-CoA <=> Acetate. Acetyl-CoA + Propanoate <=> Acetate + Propanoyl-CoA (R00928, EC 2.8.3.1). Catalysed by propionate CoA-transferase: BP951000_0639.
  Acetyl-CoA => alpha-Isopropylmalate. alpha-Isopropylmalate + CoA <=> Acetyl-CoA + 3-Methyl-2-oxobutanoic acid + H2O (R01213, EC 2.3.3.13). Catalysed by 2-isopropylmalate synthase: leuA (BP951000_0187).
  Phosphoenolpyruvate => Pyruvate. Nucleoside triphosphate + Pyruvate <=> NDP + Phosphoenolpyruvate (R02320, EC 2.7.1.40). Catalysed by pyruvate kinase: pyk.
  Oxaloacetate <=> Phosphoenolpyruvate. GTP + Oxaloacetate <=> GDP + Phosphoenolpyruvate + CO2 (R00431, EC 4.1.1.32). Catalysed by phosphoenolpyruvate carboxykinase (GTP): BP951000_2020.
  Oxaloacetate <=> Phosphoenolpyruvate. ITP + Oxaloacetate <=> IDP + Phosphoenolpyruvate + CO2 (R00726, EC 4.1.1.32). Catalysed by phosphoenolpyruvate carboxykinase (GTP): BP951000_2020.
  Oxaloacetate => Pyruvate. Oxaloacetate + 2 Sodium cation <=> Pyruvate + CO2 + 2 Sodium cation (R12212, EC 7.2.4.2). Catalysed by oxaloacetate decarboxylase (Na+ extruding) subunit gamma: BP951000_0045; carboxybiotin decarboxylase: oadB (BP951000_0991), BP951000_0043.
  (S)-Malate <=> Fumarate. (S)-Malate <=> Fumarate + H2O (R01082, EC 4.2.1.2). Catalysed by fumarate hydratase subunit alpha: fumA (BP951000_1272); fumarate hydratase subunit beta: fumA (BP951000_1273).
  (S)-Lactate <=> Pyruvate. (S)-Lactate + NAD+ <=> Pyruvate + NADH + H+ (R00703, EC 1.1.1.27). Catalysed by L-lactate dehydrogenase: ldh (BP951000_2248).
  Ethanol <=> Acetaldehyde. Ethanol + NADP+ <=> Acetaldehyde + NADPH + H+ (R00746, EC 1.1.1.2). Catalysed by alcohol dehydrogenase (NADP+): BP951000_0484, adh (BP951000_0751).
  Acetaldehyde <=> Acetyl-CoA. Acetaldehyde + CoA + NAD+ <=> Acetyl-CoA + NADH + H+ (R00228, EC 1.2.1.10). Catalysed by acetaldehyde dehydrogenase / alcohol dehydrogenase: BP951000_1671.
  Acetaldehyde <=> Acetate. Acetaldehyde + NAD+ + H2O <=> Acetate + NADH + H+ (R00710, EC 1.2.1.3). Catalysed by aldehyde dehydrogenase (NAD+): ywdH (BP951000_2213).
  Ethanol <=> Acetaldehyde. Ethanol + NAD+ <=> Acetaldehyde + NADH + H+ (R00754, EC 1.1.1.1). Catalysed by alcohol dehydrogenase: BP951000_0786; acetaldehyde dehydrogenase / alcohol dehydrogenase: BP951000_1671.
  (R)-S-Lactoylglutathione => (R)-Lactate. (R)-S-Lactoylglutathione + H2O <=> Glutathione + (R)-Lactate (R01736, EC 3.1.2.6). Catalysed by hydroxyacylglutathione hydrolase: BP951000_1666.
  (R)-S-Lactoylglutathione <=> Methylglyoxal. (R)-S-Lactoylglutathione <=> Glutathione + Methylglyoxal (R02530, EC 4.4.1.5). Catalysed by lactoylglutathione lyase: BP951000_1453.

This pathway is Pyruvate metabolism - Brachyspira pilosicoli 95/1000.
KEGG pathway bpo00620
Class: Metabolism > Carbohydrate metabolism

Modules complete in this genome
  Phosphate acetyltransferase-acetate kinase pathway, acetyl-CoA => acetate (M00579)
  CAM (Crassulacean acid metabolism), light (M00169)
